Transport reactions in Homo sapiens (part 14 of 20)
Subsystem of blankName (saracardoso/Metabolic_Models), a genome-scale metabolic model of Homo sapiens. It holds 4034 reactions and 586 genes.

reaction | equation | compartment | EC | gene rule | PMID
Transport of 3- (4-Hydroxyphenyl)Pyruvate | 4-hydroxyphenylpyruvate [extracellular] ⇌ 4-hydroxyphenylpyruvate [cytosol] | several | - | - | -
MAR06781 | 4-hydroxyphenylpyruvate [cytosol] + H+ [cytosol] ⇌ 4-hydroxyphenylpyruvate [mitochondria] + H+ [mitochondria] | several | - | - | -
Transport of 3-Methyl-2-Oxobutanoate | 3-methyl-2-oxobutyrate [extracellular] ⇌ 3-methyl-2-oxobutyrate [cytosol] | several | - | - | -
MAR03746 | 3-methyl-2-oxobutyrate [cytosol] → 3-methyl-2-oxobutyrate [mitochondria] | several | - | - | - Closed in the default model.
3-Methyl-2-Oxobutanoate Mitochondrial Transport via Proton Symport | 3-methyl-2-oxobutyrate [cytosol] + H+ [cytosol] → 3-methyl-2-oxobutyrate [mitochondria] + H+ [mitochondria] | several | - | - | 8428987
Transport of 3-Methyl-2-Oxopentanoate | 2-oxo-3-methylvalerate [extracellular] ⇌ 2-oxo-3-methylvalerate [cytosol] | several | - | - | -
MAR08093 | 2-oxo-3-methylvalerate [cytosol] + H+ [cytosol] → 2-oxo-3-methylvalerate [mitochondria] + H+ [mitochondria] | several | - | - | -
Transport of 4-Methyl-2-Oxopentanoate | 4-methyl-2-oxopentanoate [extracellular] ⇌ 4-methyl-2-oxopentanoate [cytosol] | several | - | - | -
MAR08099 | 4-methyl-2-oxopentanoate [cytosol] + H+ [cytosol] → 4-methyl-2-oxopentanoate [mitochondria] + H+ [mitochondria] | several | - | - | -
Transport of 5-S-Methyl-5-Thioadenosine | 5-methylthioadenosine [extracellular] ⇌ 5-methylthioadenosine [cytosol] | several | - | - | -
Transport of 5-Oxoprolinate | 2 Na+ [extracellular] + 5-oxoproline [extracellular] ⇌ 5-oxoproline [cytosol] + 2 Na+ [cytosol] | several | - | - | -
Transport of S-Adenosyl-L-Homocysteine | SAH [extracellular] ⇌ SAH [cytosol] | several | - | - | -
Transport of 5-Amino-1- (5-Phospho-D-Ribosyl)Imidazole-4-Carboxamide | AICAR [extracellular] → AICAR [cytosol] | several | 1.1.1.44 | - | - Closed in the default model.
Transport of Anthranilate | anthranilate [extracellular] ⇌ anthranilate [cytosol] | several | - | - | -
Transport of N-Carbamoyl-L-Aspartate | N-carbamoyl-L-aspartate [extracellular] → N-carbamoyl-L-aspartate [cytosol] | several | - | - | - Closed in the default model.
Transport of Glyceraldehyde | Na+ [extracellular] + glyceraldehyde [extracellular] ⇌ glyceraldehyde [cytosol] + Na+ [cytosol] | several | - | - | -
Transport of 3-Ureidopropionate | H+ [extracellular] + 3-ureidopropionate [extracellular] → 3-ureidopropionate [cytosol] + H+ [cytosol] | several | - | - | - Closed in the default model.
Transport of 3-Ureidopropionate | 3-ureidopropionate [extracellular] → 3-ureidopropionate [cytosol] | several | - | - | - Closed in the default model.
Transport of Kynurenic Acid | 4-hydroxy-2-quinolinecarboxylic acid [extracellular] → 4-hydroxy-2-quinolinecarboxylic acid [cytosol] | several | - | - | - Closed in the default model.
Transport of 3-Hydroxyanthranilate | 3-hydroxyanthranilate [extracellular] ⇌ 3-hydroxyanthranilate [cytosol] | several | - | - | -
Transport of 2-Phospho-D-Glycerate | 2-phospho-D-glycerate [extracellular] ⇌ 2-phospho-D-glycerate [cytosol] | several | - | - | -
Transport of Choline Phosphate | phosphocholine [extracellular] ⇌ phosphocholine [cytosol] | several | - | - | -
MAR08244 | phosphocholine [cytosol] ⇌ phosphocholine [lysosome] | several | - | - | -
MAR08243 | phosphocholine [cytosol] ⇌ phosphocholine [Golgi apparatus] | several | - | - | -
Choline Phosphate Intracellular Transport | phosphocholine [cytosol] ⇌ phosphocholine [nucleus] | several | - | - | -
Transport of Cystine | L-cystathionine [extracellular] ⇌ L-cystathionine [cytosol] | several | - | - | -
Transport of dCMP | dCMP [extracellular] → dCMP [cytosol] | several | - | - | - Closed in the default model.
DCMPtm | dCMP [mitochondria] ⇌ dCMP [cytosol] | several | - | - | -
Transport of Dihydroxyacetone Phosphate | DHAP [extracellular] → DHAP [cytosol] | several | - | - | - Closed in the default model.
Transport of Dimethylglycine | dimethylglycine [extracellular] ⇌ dimethylglycine [cytosol] | several | - | - | -
MAR08438 | dimethylglycine [cytosol] ⇌ dimethylglycine [mitochondria] | several | - | - | -
Transport of Fumarate | fumarate [extracellular] ⇌ fumarate [cytosol] | several | - | - | -
MAR03971 | fumarate [cytosol] + Pi [mitochondria] → fumarate [mitochondria] + Pi [cytosol] | several | - | SLC25A10 | -
Transport of Glycerophosphocholine | sn-glycerol-3-PC [extracellular] ⇌ sn-glycerol-3-PC [cytosol] | several | - | - | -
Transport of D-Glucuronate | glucuronate [extracellular] ⇌ glucuronate [cytosol] | several | - | - | -
MAR08887 | glucuronate [cytosol] + H+ [cytosol] ⇌ glucuronate [lysosome] + H+ [lysosome] | several | - | SLC17A5 | -
MAR08886 | glucuronate [cytosol] → glucuronate [endoplasmic reticulum] | several | - | - | - Closed in the default model.
Transport of Xanthine | xanthine [extracellular] ⇌ xanthine [cytosol] | several | - | - | -
MAR04647 | xanthine [cytosol] → xanthine [peroxisome] | several | - | - | - Closed in the default model.
Transport of XMP | xanthosine-5-phosphate [extracellular] → xanthosine-5-phosphate [cytosol] | several | - | - | - Closed in the default model.
Transport of Xanthosine | xanthosine [extracellular] ⇌ xanthosine [cytosol] | several | - | - | -
Transport of 3-Phospho-D-Glycerate | 3-phospho-D-glycerate [extracellular] ⇌ 3-phospho-D-glycerate [cytosol] | several | - | - | -
MAR04367 | 3-phospho-D-glycerate [cytosol] ⇌ 3-phospho-D-glycerate [mitochondria] | several | - | - | 4358819
Transport of UDP-Glucuronate | UDP-glucuronate [extracellular] ⇌ UDP-glucuronate [cytosol] | several | - | - | -
MAR07568 | UDP-glucuronate [cytosol] + UDP-N-acetylglucosamine [cytosol] → 2 H+ [cytosol] + hyaluronan biosynthesis, precursor 1 [extracellular] + 2 UDP [cytosol] | several | 2.4.1.212 | HAS3 or HAS1 or HAS2 | - Closed in the default model.
MAR07569 | hyaluronan biosynthesis, precursor 1 [extracellular] + UDP-glucuronate [cytosol] + UDP-N-acetylglucosamine [cytosol] → 2 H+ [cytosol] + hyaluronate [extracellular] + 2 UDP [cytosol] | several | 2.4.1.212 | HAS3 or HAS1 or HAS2 | - Closed in the default model.
MAR07570 | hyaluronate [extracellular] → hyaluronate [lysosome] | several | - | - | -
MAR04123 | UDP-glucuronate [cytosol] → UDP-glucuronate [endoplasmic reticulum] | several | - | - | 16611737, 18307097 Closed in the default model.
Transport of IMP | IMP [extracellular] ⇌ IMP [cytosol] | several | - | - | -
Transport of Glycerophosphoric Acid | sn-glycerol-3-phosphate [extracellular] ⇌ sn-glycerol-3-phosphate [cytosol] | several | - | - | -
MAR06389 | Pi [mitochondria] + sn-glycerol-3-phosphate [cytosol] → Pi [cytosol] + sn-glycerol-3-phosphate [mitochondria] | several | - | SLC37A1 | 12811562
MAR08891 | sn-glycerol-3-phosphate [cytosol] → sn-glycerol-3-phosphate [mitochondria] | several | - | - | - Closed in the default model.
MAR05414 | sn-glycerol-3-phosphate [cytosol] ⇌ sn-glycerol-3-phosphate [peroxisome] | several | - | - | 17045662
Transport of Nicotinate D-Ribonucleotide | nicotinate ribonucleotide [extracellular] → nicotinate ribonucleotide [cytosol] | several | - | - | - Closed in the default model.
MAR04275 | nicotinate ribonucleotide [cytosol] ⇌ nicotinate ribonucleotide [nucleus] | several | - | - | -
Transport of Orotidylic Acid | orotidine-5-phosphate [extracellular] → orotidine-5-phosphate [cytosol] | several | - | - | - Closed in the default model.
Heme Transport by ABCg2 | ATP [cytosol] + H2O [cytosol] + heme [cytosol] → ADP [cytosol] + H+ [cytosol] + heme [extracellular] + Pi [cytosol] | several | - | ABCG2 | - Closed in the default model.
Transport of L-Arginosuccinic Acid | argininosuccinate [cytosol] → argininosuccinate [extracellular] | several | - | - | -
Transport of Azelaic Acid (C08261, Azelate), Extracellular | azelaic acid [cytosol] ⇌ azelaic acid [extracellular] | several | - | - | -
Secretion of 3-Methyl-Thio-Propionate | 3-Methyl-Thio-Propionate [cytosol] → 3-Methyl-Thio-Propionate [extracellular] | several | 3.1.1.3 | - | 3899101, 3085650, 1770796, 3689352 Closed in the default model.
Formation of Glycerol-3-Phosphate | Glycerol 2-Phosphate → sn-glycerol-3-phosphate | cytosol | 3.1.1.4 | - | 182119, 3829393 Closed in the default model.
Transport of Phenyl Lactate | H+ [cytosol] + Phenyllactate [cytosol] → H+ [extracellular] + Phenyllactate [extracellular] | several | 3.1.1.4 | - | - Closed in the default model.
Transport of 21-Hydroxypregnenolone, Active Transport | 21-hydroxypregnenolone [cytosol] + ATP [cytosol] + H2O [cytosol] → ADP [cytosol] + H+ [cytosol] + Pi [cytosol] + 21-hydroxypregnenolone [extracellular] | several | 3.1.1.4 | - | - Closed in the default model.
Transport of 21-Hydroxypregnenolone, Diffusion | 21-hydroxypregnenolone [cytosol] → 21-hydroxypregnenolone [extracellular] | several | 3.1.1.4 | - | - Closed in the default model.
Transport of 3- (4-Hydroxyphenyl)Lactate | 4-hydroxyphenyllactate [cytosol] + H+ [cytosol] ⇌ H+ [extracellular] + 4-hydroxyphenyllactate [extracellular] | several | 3.1.1.4 | - | -
Transport of 3- (3-Hydroxy-Phenyl)Propionate Hydroxy Derivative Glucuronide into Urine | 3-(3-Hydroxy-Phenyl)Propionate Hydroxy Derivative Glucuronide [cytosol] ⇌ 3-(3-Hydroxy-Phenyl)Propionate Hydroxy Derivative Glucuronide [extracellular] | several | 3.1.1.4 | - | 11375750
Transpot of 3-Hydroxypropionate | hydracrylate [cytosol] ⇌ hydracrylate [extracellular] | several | 3.1.1.4 | - | -
Transport of 3-Methoxytyramine, Diffusion | 3-methoxytyramine [cytosol] ⇌ 3-methoxytyramine [extracellular] | several | 3.1.1.4 | - | -
Transport of 3-Ureidoisobutyrate, Diffusion | 3-ureidoisobutyrate [cytosol] → 3-ureidoisobutyrate [extracellular] | several | 3.1.1.4 | - | - Closed in the default model.
Diffusion of 4-Acetamidobutanoate | 4-acetamidobutanoate [extracellular] ⇌ 4-acetamidobutanoate [cytosol] | several | 3.1.1.4 | - | -
Transport of 4- (Trimethylammonio)Butanoate, Sodium Symport | gamma-butyrobetaine [cytosol] + Na+ [cytosol] → Na+ [extracellular] + gamma-butyrobetaine [extracellular] | several | 3.1.1.4 | - | - Closed in the default model.
Transport of 4- (Trimethylammonio)Butanoate, Proton Symport | gamma-butyrobetaine [cytosol] + H+ [cytosol] ⇌ H+ [extracellular] + gamma-butyrobetaine [extracellular] | several | 3.1.1.4 | - | -
Transport of 5, 6-Dihydrouracil, Sodium Symport | 5,6-Dihydrouracil [cytosol] + Na+ [cytosol] ⇌ Na+ [extracellular] + 5,6-Dihydrouracil [extracellular] | several | 3.1.1.4 | - | -
Transport of 5, 6-Dihydrouracil, Diffusion | 5,6-Dihydrouracil [cytosol] → 5,6-Dihydrouracil [extracellular] | several | 3.1.1.4 | - | - Closed in the default model.
Transport of 5(S)-HPETE, Active Transport | 5(S)-HPETE [cytosol] + ATP [cytosol] + H2O [cytosol] → ADP [cytosol] + H+ [cytosol] + Pi [cytosol] + 5(S)-HPETE [extracellular] | several | 3.1.1.4 | - | 9831619, 5555776, 23104810 Closed in the default model.
Transport of 5(S)-HPETE, Diffusion | 5(S)-HPETE [cytosol] → 5(S)-HPETE [extracellular] | several | 3.1.1.4 | - | - Closed in the default model.
D-Arabitol Transport via Diffusion | D-Arabitol [extracellular] → D-Arabitol [cytosol] | several | 3.1.1.4 | - | - Closed in the default model.
D-Arabitol Transport in via Proton Symporter | H+ [extracellular] + D-Arabitol [extracellular] ⇌ H+ [cytosol] + D-Arabitol [cytosol] | several | 3.1.1.4 | - | -
Transport of N-Acetyl-L-Glutamate, Diffusion | N-acetyl-L-glutamate [cytosol] ⇌ N-acetyl-L-glutamate [extracellular] | several | 3.1.1.4 | - | -
Intra-Cellular Transport of Acetyl-Glycine | Acetyl-Glycine [mitochondria] ⇌ Acetyl-Glycine [cytosol] | several | 3.1.1.4 | - | 24816252
Extracellular Transport of Acetyl-Glycine | Acetyl-Glycine [cytosol] ⇌ Acetyl-Glycine [extracellular] | several | 3.1.1.4 | - | 24816252
Intracellular Transport of Acetyl-Lysine | Acetyl-L-Lysine [mitochondria] → Acetyl-L-Lysine [cytosol] | several | 3.1.1.4 | - | - Closed in the default model.
Transport of Acetyl-Lysine, Extracellular | Acetyl-L-Lysine [cytosol] → Acetyl-L-Lysine [extracellular] | several | 3.1.1.4 | - | - Closed in the default model.
Diffusion of N(2)-Acetyl-L-Ornithine | N-acetylornithine [cytosol] ⇌ N-acetylornithine [extracellular] | several | 3.1.1.4 | - | -
Intra-Cellular Transport of Acetyl-Threonine | Acetyl-Threonine [mitochondria] → Acetyl-Threonine [cytosol] | several | 3.1.1.4 | - | 24816252 Closed in the default model.
Extracellular Transport of Acetyl-Threonine | Acetyl-Threonine [cytosol] → Acetyl-Threonine [extracellular] | several | 3.1.1.4 | - | 24816252 Closed in the default model.
Transport of Adipic Acid, Diffusion | Adipic Acid [cytosol] ⇌ Adipic Acid [extracellular] | several | 3.1.1.4 | - | 20086080, 16829065, 19801636, 10446294
Secretion of 2-Hydroxyadipic Acid | 2-Hydroxyadipic Acid [cytosol] → 2-Hydroxyadipic Acid [extracellular] | several | 3.1.1.4 | - | - Closed in the default model.
Transport of Allantoin | allantoin [cytosol] ⇌ allantoin [extracellular] | several | 3.1.1.4 | - | -
Transport of S-Adenosyl-L-Methionine, Paracellular Transport | SAM [cytosol] → SAM [extracellular] | several | 3.1.1.4 | - | 15901349 Closed in the default model.
Secretion of 19-Hydroxyandrost-4-Ene-3, 17-Dione | 19-Hydroxyandrost-4-Ene-3,17-Dione [cytosol] → 19-Hydroxyandrost-4-Ene-3,17-Dione [extracellular] | several | 3.1.2.2 | - | - Closed in the default model.
Transport of Biliverdin | biliverdin [cytosol] + Na+ [cytosol] ⇌ Na+ [extracellular] + biliverdin [extracellular] | several | 3.1.2.2 | - | -
(S)-2-Aminobutanoate | (S)-2-aminobutanoate [cytosol] ⇌ (S)-2-aminobutanoate [extracellular] | several | 3.1.2.2 | - | -
Transport of N-Acetylmethionine, Extracellular | Na+ [cytosol] + N-acetylmethionine [cytosol] ⇌ Na+ [extracellular] + N-acetylmethionine [extracellular] | several | 3.1.4.2 | SLC13A3 | 15337171, 21554324
Transport of N-Acetylmethionine, Intracellular | N-acetylmethionine [cytosol] ⇌ N-acetylmethionine [mitochondria] | several | 3.5.1.17 | - | 15337171, 21554324
Transport of Lithocholate, Intracellular | lithocholate [endoplasmic reticulum] → lithocholate [cytosol] | several | - | - | - Closed in the default model.
Transport of Deoxycholate | 3alpha,12alpha-dihydroxy-5beta-cholanate [cytosol] + ATP [cytosol] + H2O [cytosol] → ADP [cytosol] + H+ [cytosol] + Pi [cytosol] + 3alpha,12alpha-dihydroxy-5beta-cholanate [extracellular] | several | - | ABCB11 or ABCC3 or ABCC11 | - Closed in the default model.
Transport of 13(S)-HPODE, Active | 13(S)-HPODE [cytosol] + ATP [cytosol] + H2O [cytosol] → ADP [cytosol] + H+ [cytosol] + Pi [cytosol] + 13(S)-HPODE [extracellular] | several | - | - | 9831619, 5555776, 23104810 Closed in the default model.
Transport of 13(S)-HPODE, Diffusion | 13(S)-HPODE [cytosol] ⇌ 13(S)-HPODE [extracellular] | several | - | - | -
Transport of 5(S)-HETE, Active Transport | 5(S)-HETE [cytosol] + ATP [cytosol] + H2O [cytosol] → ADP [cytosol] + H+ [cytosol] + Pi [cytosol] + 5(S)-HETE [extracellular] | several | - | - | 9831619, 5555776, 23104810 Closed in the default model.
Transport of 5(S)-HETE, Diffusion | 5(S)-HETE [cytosol] ⇌ 5(S)-HETE [extracellular] | several | - | - | -
Transport of Taurodeoxycholate | ATP [cytosol] + H2O [cytosol] + taurodeoxycholate [cytosol] → ADP [cytosol] + H+ [cytosol] + Pi [cytosol] + taurodeoxycholate [extracellular] | several | - | ABCB11 or ABCC3 or ABCC11 | - Closed in the default model.
Transport of Prostaglandin A2, Intracellular | prostaglandin A2 [mitochondria] → prostaglandin A2 [cytosol] | several | - | - | - Closed in the default model.
Transport of Prostaglandin J2, Diffusion | prostaglandin J2 [cytosol] → prostaglandin J2 [extracellular] | several | - | - | - Closed in the default model.
Transport of Lipoxin A4, Proton Symport | H+ [cytosol] + lipoxin A4 [cytosol] ⇌ H+ [extracellular] + lipoxin A4 [extracellular] | several | - | - | 7810593
Transport of Lipoxin B4, Proton Symport | H+ [cytosol] + lipoxin B4 [cytosol] → H+ [extracellular] + lipoxin B4 [extracellular] | several | - | - | 7810593 Closed in the default model.
Transport of Anandamide, Diffusion | anandamide [cytosol] ⇌ anandamide [extracellular] | several | - | - | 15979096, 15930521
Transport of 5, 6-EET, Active Transport | 5,6-EET [cytosol] + ATP [cytosol] + H2O [cytosol] → ADP [cytosol] + H+ [cytosol] + Pi [cytosol] + 5,6-EET [extracellular] | several | - | - | 9831619, 5555776, 23104810 Closed in the default model.
Transport of 5, 6-EET, Diffusion | 5,6-EET [cytosol] ⇌ 5,6-EET [extracellular] | several | - | - | -
Transport of 8, 9-EET, Diffusion | 8,9-EET [cytosol] ⇌ 8,9-EET [extracellular] | several | - | - | -
Transport of 8, 9-EET, Active Transport | 8,9-EET [cytosol] + ATP [cytosol] + H2O [cytosol] → ADP [cytosol] + H+ [cytosol] + Pi [cytosol] + 8,9-EET [extracellular] | several | - | - | 9831619, 5555776, 23104810 Closed in the default model.
Transport of 9 (10)-Epome, Active Transport | 9(10)-EpOME [cytosol] + ATP [cytosol] + H2O [cytosol] → ADP [cytosol] + H+ [cytosol] + Pi [cytosol] + 9(10)-EpOME [extracellular] | several | - | - | 9831619, 5555776, 23104810 Closed in the default model.
Transport of 9 (10)-Epome, Diffusion | 9(10)-EpOME [cytosol] ⇌ 9(10)-EpOME [extracellular] | several | - | - | -
Transport of 12 (13)-Epome, FATP | 12(13)-EpOME [cytosol] + ATP [cytosol] + H2O [cytosol] → ADP [cytosol] + H+ [cytosol] + Pi [cytosol] + 12(13)-EpOME [extracellular] | several | - | - | 9831619, 5555776, 23104810 Closed in the default model.
Transport of 12 (13)-Epome, Diffusion | 12(13)-EpOME [cytosol] ⇌ 12(13)-EpOME [extracellular] | several | - | - | -
Transport of 6-Oxo-Prostaglandin F1Alpha, Intracellular | 6-oxo-prostaglandin F1alpha [endoplasmic reticulum] ⇌ 6-oxo-prostaglandin F1alpha [cytosol] | several | - | - | -
Transport of 5Beta-Cholestane-3Alpha, 7Alpha, 12Alpha, 24S, 25-Pentol, Active Transport | ATP [cytosol] + H2O [cytosol] + 5beta-cholestane-3alpha,7alpha,12alpha,24s,25-pentol [cytosol] → ADP [cytosol] + H+ [cytosol] + Pi [cytosol] + 5beta-cholestane-3alpha,7alpha,12alpha,24s,25-pentol [extracellular] | several | - | ABCB11 or ABCC3 or ABCC11 | - Closed in the default model.
Active Transport of 8-Dehydrocholesterol | ATP [cytosol] + H2O [cytosol] + 8-Dehydrocholesterol [cytosol] → ADP [cytosol] + H+ [cytosol] + Pi [cytosol] + 8-Dehydrocholesterol [extracellular] | several | - | - | - Closed in the default model.
Transport of 8-Dehydrocholesterol, Diffusion | 8-Dehydrocholesterol [cytosol] → 8-Dehydrocholesterol [extracellular] | several | - | - | - Closed in the default model.
Transport of Acetyl-Alanine | N-acetyl-L-alanine [cytosol] ⇌ N-acetyl-L-alanine [extracellular] | several | - | - | -
Transport of N-Acetyl-L-Asparagine | N-acetyl-L-asparagine [cytosol] → N-acetyl-L-asparagine [extracellular] | several | - | - | - Closed in the default model.
Transport for Beta-Hydroxy-Beta-Methylbutyrate | beta-hydroxy-beta-methylbutyrate [cytosol] ⇌ beta-hydroxy-beta-methylbutyrate [extracellular] | several | - | - | -
Transport of 6-Trans-Leukotriene B4, Active Transport | 6-trans-LTB4 [cytosol] + ATP [cytosol] + H2O [cytosol] → ADP [cytosol] + H+ [cytosol] + Pi [cytosol] + 6-trans-LTB4 [extracellular] | several | - | - | 7966417
Transport of Cis, Cis-11, 14-Eicosadienoyl Coenzyme A, Active Transport | ATP [cytosol] + H2O [cytosol] + Cis,Cis-11,14-Eicosadienoic Acid [cytosol] → ADP [cytosol] + H+ [cytosol] + Pi [cytosol] + Cis,Cis-11,14-Eicosadienoic Acid [extracellular] | several | - | - | 24653705, 9831619, 5555776, 23104810 Closed in the default model.
Transport of Cis, Cis-11, 14-Eicosadienoyl Coenzyme A, Diffusion | Cis,Cis-11,14-Eicosadienoic Acid [cytosol] ⇌ Cis,Cis-11,14-Eicosadienoic Acid [extracellular] | several | - | - | -
Transport of Androsterone Sulfate | androsterone sulfate [cytosol] ⇌ androsterone sulfate [extracellular] | several | - | - | 20649839, 16317684
Transport of 5, 12, 20-Trihete, Active Transport | 5,12,20-TriHETE [cytosol] + ATP [cytosol] + H2O [cytosol] → ADP [cytosol] + H+ [cytosol] + Pi [cytosol] + 5,12,20-TriHETE [extracellular] | several | - | - | 7966417 Closed in the default model.
Transport of Leukotriene B5, Active Transport | ATP [cytosol] + H2O [cytosol] + leukotriene B5 [cytosol] → ADP [cytosol] + H+ [cytosol] + Pi [cytosol] + leukotriene B5 [extracellular] | several | - | - | 7966417
Intracellular Transport of Cortisone | cortisone [endoplasmic reticulum] ⇌ cortisone [cytosol] | several | - | - | 20649839, 16317684
Extracellular Transport of Cortisone | cortisone [cytosol] ⇌ cortisone [extracellular] | several | - | - | 20649839, 16317684
Transport of Dodecanedioic Acid by FATP | ATP [cytosol] + H2O [cytosol] + Dodecanedioic Acid [cytosol] → ADP [cytosol] + H+ [cytosol] + Pi [cytosol] + Dodecanedioic Acid [extracellular] | several | - | - | 24653705, 9831619, 5555776, 23104810 Closed in the default model.
Transport of Dodecanedioic Acid by Diffusion | Dodecanedioic Acid [cytosol] ⇌ Dodecanedioic Acid [extracellular] | several | - | - | -
Transport of N-Formimidoyl-L-Glutamate | N-formimino-L-glutamate [cytosol] ⇌ N-formimino-L-glutamate [extracellular] | several | - | - | -
Transport of Galactitol | galactitol [cytosol] ⇌ galactitol [extracellular] | several | - | - | -
Transport of Glycerol-2-Phosphate | 2 H+ [cytosol] + Glycerol 2-Phosphate [cytosol] → 2 H+ [extracellular] + Glycerol 2-Phosphate [extracellular] | several | - | - | - Closed in the default model.
Transport of Methylmalonate, Antiport with Phsophate | methylmalonate [cytosol] + Pi [extracellular] → Pi [cytosol] + methylmalonate [extracellular] | several | - | - | 18213522 Closed in the default model.
Transport of Hexadecanediocacid by FATP | ATP [cytosol] + H2O [cytosol] + Hexadecanediocacid [cytosol] → ADP [cytosol] + H+ [cytosol] + Pi [cytosol] + Hexadecanediocacid [extracellular] | several | - | - | 24653705, 9831619, 5555776, 23104810 Closed in the default model.
Transport of Hexadecanediocacid by Diffusion | Hexadecanediocacid [cytosol] ⇌ Hexadecanediocacid [extracellular] | several | - | - | 10331655, 11478366
Transport of Homogentisate | homogentisate [cytosol] ⇌ homogentisate [extracellular] | several | - | - | -
Transport of Homocitrulline | Homocitrulline [cytosol] ⇌ Homocitrulline [extracellular] | several | - | - | -
3- (3-Hydroxyphenyl)Propionate Transport via Proton Symport, Reversible into Caco 2 Cells | H+ [extracellular] + 3-(3-Hydroxy-Phenyl)Propionate [extracellular] ⇌ H+ [cytosol] + 3-(3-Hydroxy-Phenyl)Propionate [cytosol] | several | - | - | 15479001, 12663291, 12739169
Transport of Hexanoate, Peroxisome | hexanoyl-CoA [peroxisome] → hexanoyl-CoA [cytosol] | several | - | - | - Closed in the default model.
MAR00169 | hexanoyl-CoA [cytosol] ⇌ hexanoyl-CoA [mitochondria] | several | - | DBI | -
Transport of Hexanoate, Cytosol | hexanoyl-CoA [cytosol] ⇌ hexanoyl-CoA [extracellular] | several | - | - | -
Transport of W-Carboxy Leukotriene B4, Active Transport | 20-COOH-LTB4 [cytosol] + ATP [cytosol] + H2O [cytosol] → ADP [cytosol] + H+ [cytosol] + Pi [cytosol] + 20-COOH-LTB4 [extracellular] | several | - | - | 7966417 Closed in the default model.
Transport of W-Hydroxyl Leukotriene B4, Intracellular Transport | 20-OH-LTB4 [endoplasmic reticulum] + ATP [endoplasmic reticulum] + H2O [endoplasmic reticulum] → 20-OH-LTB4 [cytosol] + ADP [endoplasmic reticulum] + H+ [endoplasmic reticulum] + Pi [endoplasmic reticulum] | several | - | - | 7966417 Closed in the default model.
Transport of W-Hydroxyl Leukotriene B4, Active Transport | 20-OH-LTB4 [cytosol] + ATP [cytosol] + H2O [cytosol] → ADP [cytosol] + H+ [cytosol] + Pi [cytosol] + 20-OH-LTB4 [extracellular] | several | - | - | 7966417 Closed in the default model.
Transport of L-Pipecolic Acid by Sodium Symport, Extracellular | Na+ [cytosol] + L-pipecolate [cytosol] ⇌ Na+ [extracellular] + L-pipecolate [extracellular] | several | - | - | 7464982
Transport of L-Pipecolic Acid by Sodium Symport, Intracellular | Na+ [cytosol] + L-pipecolate [cytosol] ⇌ L-pipecolate [peroxisome] + Na+ [peroxisome] | several | - | - | 7464982
Transport of Lathosterol, Energy Dependant | ATP [cytosol] + H2O [cytosol] + lathosterol [cytosol] → ADP [cytosol] + H+ [cytosol] + Pi [cytosol] + lathosterol [extracellular] | several | - | - | - Closed in the default model.
Transport of Lathosterol, Diffusion | lathosterol [cytosol] ⇌ lathosterol [extracellular] | several | - | - | -
Transport of (R)-Mevalonate | (R)-mevalonate [cytosol] ⇌ (R)-mevalonate [extracellular] | several | - | - | 3643925
Transport of N- (Omega)-Hydroxyarginine, Diffusion | N-(omega)-hydroxyarginine [cytosol] → N-(omega)-hydroxyarginine [extracellular] | several | - | - | - Closed in the default model.
Transport of Phenylacetate by Diffusion | phenylacetate [cytosol] ⇌ phenylacetate [extracellular] | several | - | - | -
Transport of Erythro-5-Hydroxy-L-Lysinium, Diffusion | L-hydroxylysine [cytosol] ⇌ L-hydroxylysine [extracellular] | several | - | - | -
Transport of O-Phospho-L-Serine, Diffusion | 3-phosphoserine [cytosol] ⇌ 3-phosphoserine [extracellular] | several | - | - | -
Transport of L-Saccharopinate, Intracellular | saccharopine [cytosol] → saccharopine [mitochondria] | several | - | - | - Closed in the default model.
Transport of L-Saccharopinate, Extracellular | saccharopine [cytosol] → saccharopine [extracellular] | several | - | - | - Closed in the default model.
Transport of Sebacic Acid by Diffusion | Sebacicacid [cytosol] ⇌ Sebacicacid [extracellular] | several | - | - | 20086080, 16829065, 19801636, 10446294
Transport of Suberic Acid by Diffusion | Suberic Acid [cytosol] ⇌ Suberic Acid [extracellular] | several | - | - | 20086080, 16829065, 19801636, 10446294
Transport of Cis-5, 8-Tetradecadienoic Acid, Active Transport | ATP [cytosol] + H2O [cytosol] + Cia-5,8, Tetradecadienoic Acid [cytosol] → ADP [cytosol] + H+ [cytosol] + Pi [cytosol] + Cia-5,8, Tetradecadienoic Acid [extracellular] | several | - | - | 24653705, 9831619, 5555776, 23104810 Closed in the default model.
Transport of Cis-5, 8-Tetradecadienoic Acid, Diffusion | Cia-5,8, Tetradecadienoic Acid [cytosol] → Cia-5,8, Tetradecadienoic Acid [extracellular] | several | - | - | - Closed in the default model.
Transport of L-Threonate by Active Transport | ATP [cytosol] + H2O [cytosol] + threonate [cytosol] → ADP [cytosol] + H+ [cytosol] + Pi [cytosol] + threonate [extracellular] | several | - | - | 10420182 Closed in the default model.
Transport of Urocanate | urocanate [cytosol] ⇌ urocanate [extracellular] | several | - | - | -
Transport of W-Hydroxyl Arachidonic Acid, Intracellular | 10-HETE [endoplasmic reticulum] + ATP [endoplasmic reticulum] + H2O [endoplasmic reticulum] → 10-HETE [cytosol] + ADP [endoplasmic reticulum] + H+ [endoplasmic reticulum] + Pi [endoplasmic reticulum] | several | - | - | 24653705, 9831619, 5555776, 23104810 Closed in the default model.
Transport of Acetyl Isoleucine, Intracellular | Acetyl Isoleucine (Chemspider Id: 9964364) [mitochondria] → Acetyl Isoleucine (Chemspider Id: 9964364) [cytosol] | several | - | - | - Closed in the default model.
Transport of Acetyl Isoleucine, Extracellular | Acetyl Isoleucine (Chemspider Id: 9964364) [cytosol] → Acetyl Isoleucine (Chemspider Id: 9964364) [extracellular] | several | - | - | - Closed in the default model.
Transport of Acetyl Leucine, Intracellular | N-Acetylleucine [mitochondria] → N-Acetylleucine [cytosol] | several | - | - | - Closed in the default model.
Transport of Acetyl Leucine, Extracellular | N-Acetylleucine [cytosol] → N-Acetylleucine [extracellular] | several | - | - | - Closed in the default model.
Transport of Acetyl Homoserine, Intracellular | Acetylhomoserine [mitochondria] → Acetylhomoserine [cytosol] | several | - | - | - Closed in the default model.
Transport of Acetyl Homoserine, Extracellular | Acetylhomoserine [cytosol] → Acetylhomoserine [extracellular] | several | - | - | - Closed in the default model.
Transport of Phenylacetylglycine, Extracellular | Phenylacetylglycine_phacgly [cytosol] → Phenylacetylglycine_phacgly [extracellular] | several | - | - | - Closed in the default model.
Transport of Estriol | ATP [cytosol] + estriol [cytosol] + H2O [cytosol] → ADP [cytosol] + estriol [extracellular] + H+ [cytosol] + Pi [cytosol] | several | - | - | 19489700 Closed in the default model.
P-Cresol Uptake into the Liver | P-Cresol [extracellular] → P-Cresol [cytosol] | several | - | - | 21343587
Transport of Trehalose, Reversible | trehalose [extracellular] → trehalose [cytosol] | several | - | - | 12065209 Closed in the default model.
Transport of 16Alpha-Hydroxyestrone | 16alpha-hydroxyestrone [cytosol] ⇌ 16alpha-hydroxyestrone [extracellular] | several | - | - | 24870542
Transport of Maltotetraose, Reversible | maltotetraose [extracellular] ⇌ maltotetraose [cytosol] | several | - | - | 24870542
Transport of 6,7-Dihydrobiopterin | dihydrobiopterin [cytosol] ⇌ dihydrobiopterin [extracellular] | several | - | - | 24870542
Transport of AlaArgCys, Extracellular | H+ [extracellular] + Alanyl-Arginyl-Cysteine [extracellular] → H+ [cytosol] + Alanyl-Arginyl-Cysteine [cytosol] | several | - | SLC15A1 or SLC15A2 | - Closed in the default model.
Transport of AlaArgGly, Extracellular | H+ [extracellular] + Alanyl-Arginyl-Glycine [extracellular] → H+ [cytosol] + Alanyl-Arginyl-Glycine [cytosol] | several | - | SLC15A1 or SLC15A2 | - Closed in the default model.
Transport of AlaAsnLeu, Extracellular | H+ [extracellular] + Alanyl-Asparaginyl-Leucine [extracellular] → H+ [cytosol] + Alanyl-Asparaginyl-Leucine [cytosol] | several | - | SLC15A1 or SLC15A2 | - Closed in the default model.
Transport of AlaGlyLys, Extracellular | H+ [extracellular] + Alanyl-Glycyl-Lysine [extracellular] → H+ [cytosol] + Alanyl-Glycyl-Lysine [cytosol] | several | - | SLC15A1 or SLC15A2 | - Closed in the default model.
Transport of AlaHisAla, Extracellular | H+ [extracellular] + Alanyl-Histidyl-Alanine [extracellular] → H+ [cytosol] + Alanyl-Histidyl-Alanine [cytosol] | several | - | SLC15A1 or SLC15A2 | - Closed in the default model.
Transport of AlaLysThr, Extracellular | H+ [extracellular] + Alanyl-Lysine-Threonine [extracellular] → H+ [cytosol] + Alanyl-Lysine-Threonine [cytosol] | several | - | SLC15A1 or SLC15A2 | - Closed in the default model.
Transport of ArgAlaAla, Extracellular | H+ [extracellular] + Arginyl-Alanyl-Alanine [extracellular] → H+ [cytosol] + Arginyl-Alanyl-Alanine [cytosol] | several | - | SLC15A1 or SLC15A2 | - Closed in the default model.
Transport of ArgAlaPhe, Extracellular | H+ [extracellular] + Arginyl-Alanine-Phenylalanine [extracellular] → H+ [cytosol] + Arginyl-Alanine-Phenylalanine [cytosol] | several | - | SLC15A1 or SLC15A2 | - Closed in the default model.
Transport of ArgAlaThr, Extracellular | H+ [extracellular] + Arginyl-Alanyl-Threonine [extracellular] → H+ [cytosol] + Arginyl-Alanyl-Threonine [cytosol] | several | - | SLC15A1 or SLC15A2 | - Closed in the default model.
Transport of ArgArg, Extracellular | H+ [extracellular] + Arginyl-Arginine [extracellular] → H+ [cytosol] + Arginyl-Arginine [cytosol] | several | - | SLC15A1 or SLC15A2 | - Closed in the default model.
Transport of ArgArgLys, Extracellular | H+ [extracellular] + Arginyl-Arginyl-Lysine [extracellular] → H+ [cytosol] + Arginyl-Arginyl-Lysine [cytosol] | several | - | SLC15A1 or SLC15A2 | - Closed in the default model.
Transport of ArgArgMet, Extracellular | H+ [extracellular] + Arginyl-Arginyl-Metheonine [extracellular] → H+ [cytosol] + Arginyl-Arginyl-Metheonine [cytosol] | several | - | SLC15A1 or SLC15A2 | - Closed in the default model.
Transport of ArgCysGly, Extracellular | H+ [extracellular] + Arginyl-Cystinyl-Glycine [extracellular] → H+ [cytosol] + Arginyl-Cystinyl-Glycine [cytosol] | several | - | SLC15A1 or SLC15A2 | - Closed in the default model.
Transport of ArgCysSer, Extracellular | H+ [extracellular] + Arginyl-Cystinyl-Serine [extracellular] → H+ [cytosol] + Arginyl-Cystinyl-Serine [cytosol] | several | - | SLC15A1 or SLC15A2 | - Closed in the default model.
Transport of ArgGluGlu, Extracellular | H+ [extracellular] + Arginyl-Glutamyl-Glutamate [extracellular] → H+ [cytosol] + Arginyl-Glutamyl-Glutamate [cytosol] | several | - | SLC15A1 or SLC15A2 | - Closed in the default model.
Transport of ArgGluPro, Extracellular | H+ [extracellular] + Arginyl-Glutamyl-Proline [extracellular] → H+ [cytosol] + Arginyl-Glutamyl-Proline [cytosol] | several | - | SLC15A1 or SLC15A2 | - Closed in the default model.
Transport of ArgGlyGly, Extracellular | H+ [extracellular] + Arginyl-Glycyl-Glycine [extracellular] → H+ [cytosol] + Arginyl-Glycyl-Glycine [cytosol] | several | - | SLC15A1 or SLC15A2 | - Closed in the default model.
Transport of ArgHisThr, Extracellular | H+ [extracellular] + Arginyl-Histidyl-Threonine [extracellular] → H+ [cytosol] + Arginyl-Histidyl-Threonine [cytosol] | several | - | SLC15A1 or SLC15A2 | - Closed in the default model.
Transport of ArgLeuPhe, Extracellular | H+ [extracellular] + Arginyl-Leucyl-Phenylalanine [extracellular] → H+ [cytosol] + Arginyl-Leucyl-Phenylalanine [cytosol] | several | - | SLC15A1 or SLC15A2 | - Closed in the default model.
Transport of ArgLysAsp, Extracellular | H+ [extracellular] + Arginyl-Lysyl-Aspartate [extracellular] → H+ [cytosol] + Arginyl-Lysyl-Aspartate [cytosol] | several | - | SLC15A1 or SLC15A2 | - Closed in the default model.
Transport of ArgPheArg, Extracellular | H+ [extracellular] + Arginyl-Phenylalanine-Arginine [extracellular] → H+ [cytosol] + Arginyl-Phenylalanine-Arginine [cytosol] | several | - | SLC15A1 or SLC15A2 | - Closed in the default model.
Transport of ArgProMet, Extracellular | H+ [extracellular] + Arginyl-Prolyl-Methionine [extracellular] → H+ [cytosol] + Arginyl-Prolyl-Methionine [cytosol] | several | - | SLC15A1 or SLC15A2 | - Closed in the default model.
Transport of ArgProThr, Extracellular | H+ [extracellular] + Arginyl-Prolyl-Threonine [extracellular] → H+ [cytosol] + Arginyl-Prolyl-Threonine [cytosol] | several | - | SLC15A1 or SLC15A2 | - Closed in the default model.
Transport of ArgSerSer, Extracellular | H+ [extracellular] + Arginyl-Seryl-Serine [extracellular] → H+ [cytosol] + Arginyl-Seryl-Serine [cytosol] | several | - | SLC15A1 or SLC15A2 | - Closed in the default model.
Transport of ArgtyrVal, Extracellular | H+ [extracellular] + Argtyrval [extracellular] → H+ [cytosol] + Argtyrval [cytosol] | several | - | SLC15A1 or SLC15A2 | - Closed in the default model.
Transport of ArgValCys, Extracellular | H+ [extracellular] + Arginyl-Valyl-Cysteine [extracellular] → H+ [cytosol] + Arginyl-Valyl-Cysteine [cytosol] | several | - | SLC15A1 or SLC15A2 | - Closed in the default model.
Transport of ArgValTrp, Extracellular | H+ [extracellular] + Arginyl-Valyl-Tryptophan [extracellular] → H+ [cytosol] + Arginyl-Valyl-Tryptophan [cytosol] | several | - | SLC15A1 or SLC15A2 | - Closed in the default model.
Transport of AsnAsnArg, Extracellular | H+ [extracellular] + Asparaginyl-Asparaginyl-Arginine [extracellular] → H+ [cytosol] + Asparaginyl-Asparaginyl-Arginine [cytosol] | several | - | SLC15A1 or SLC15A2 | - Closed in the default model.
Transport of AsnCysCys, Extracellular | H+ [extracellular] + Asparaginyl-Cysteinyl-Cysteine [extracellular] → H+ [cytosol] + Asparaginyl-Cysteinyl-Cysteine [cytosol] | several | - | SLC15A1 or SLC15A2 | - Closed in the default model.
Transport of AsnMetPro, Extracellular | H+ [extracellular] + Asparaginyl-Methionyl-Proline [extracellular] → H+ [cytosol] + Asparaginyl-Methionyl-Proline [cytosol] | several | - | SLC15A1 or SLC15A2 | - Closed in the default model.
Transport of AsnPheAsp, Extracellular | H+ [extracellular] + Asparaginyl-Phenylalanyl-Aspartate [extracellular] → H+ [cytosol] + Asparaginyl-Phenylalanyl-Aspartate [cytosol] | several | - | SLC15A1 or SLC15A2 | - Closed in the default model.
Transport of AsnPheCys, Extracellular | H+ [extracellular] + Asparaginyl-Phenylalanyl-Cysteine [extracellular] → H+ [cytosol] + Asparaginyl-Phenylalanyl-Cysteine [cytosol] | several | - | SLC15A1 or SLC15A2 | - Closed in the default model.
Transport of AsntyrGly, Extracellular | H+ [extracellular] + Asparaginyl-Tyrosyl-Glycine [extracellular] → H+ [cytosol] + Asparaginyl-Tyrosyl-Glycine [cytosol] | several | - | SLC15A1 or SLC15A2 | - Closed in the default model.
Transport of AsntyrPhe, Extracellular | H+ [extracellular] + Asparaginyl-Tyrosyl-Phenylalanine [extracellular] → H+ [cytosol] + Asparaginyl-Tyrosyl-Phenylalanine [cytosol] | several | - | SLC15A1 or SLC15A2 | - Closed in the default model.
Transport of AsntyrThr, Extracellular | H+ [extracellular] + Asparaginyl-Tyrosyl-Threonine [extracellular] → H+ [cytosol] + Asparaginyl-Tyrosyl-Threonine [cytosol] | several | - | SLC15A1 or SLC15A2 | - Closed in the default model.
Transport of AspAlaArg, Extracellular | H+ [extracellular] + Asparaginyl-Alanyl-Arginine [extracellular] → H+ [cytosol] + Asparaginyl-Alanyl-Arginine [cytosol] | several | - | SLC15A1 or SLC15A2 | - Closed in the default model.
Transport of AspAsnGlu, Extracellular | H+ [extracellular] + Aspartyl-Asparaginyl-Glutamate [extracellular] → H+ [cytosol] + Aspartyl-Asparaginyl-Glutamate [cytosol] | several | - | SLC15A1 or SLC15A2 | - Closed in the default model.
Transport of AspGlu, Extracellular | H+ [extracellular] + Aspartyl-Glutamate [extracellular] → H+ [cytosol] + Aspartyl-Glutamate [cytosol] | several | - | SLC15A1 or SLC15A2 | - Closed in the default model.